iCN718 strain model 470.773: Pyrimidine metabolism (De novo)
Organism: Acinetobacter baumannii strain 470.773
8 reactions and 7 genes.

reaction | equation | compartment | EC | gene rule | PMID
Aspartate carbamoyltransferase | L-Aspartate + Carbamoyl phosphate <-> N-Carbamoyl-L-aspartate + H+ + Phosphate | cytosol | 2.1.3.2 | ABAYE2578 | -
DHR_1 | N-Carbamoyl-L-aspartate <-> (S)-Dihydroorotate + H2O + H+ | cytosol | - | ABAYE0128 | -
Dihydoorotic acid dehydrogenase (quinone8) | (S)-Dihydroorotate + Ubiquinone-8 -> Orotate C5H3N2O4 + Ubiquinol-8 | cytosol | - | ABAYE1278 | -
Orotate phosphoribosyltransferase | Orotidine 5'-phosphate + Diphosphate <-> Orotate C5H3N2O4 + 5-Phospho-alpha-D-ribose 1-diphosphate | cytosol | 2.4.2.10 | ABAYE0144 | -
Dihydroorotic acid (menaquinone-8) | (S)-Dihydroorotate + Menaquinone 8 -> Menaquinol 8 + Orotate C5H3N2O4 | cytosol | - | ABAYE1278 | -
Orotidine-5'-phosphate decarboxylase | H+ + Orotidine 5'-phosphate -> CO2 + UMP C9H11N2O9P | cytosol | 4.1.1.23 | ABAYE2058 | -
Nucleoside-diphosphate kinase (ATP:UDP) | ATP C10H12N5O13P3 + UDP C9H11N2O12P2 <-> ADP C10H12N5O10P2 + UTP C9H11N2O15P3 | cytosol | 2.7.4.6 | ABAYE3267 | -
CTP synthase  NH3 | ATP C10H12N5O13P3 + Ammonium + UTP C9H11N2O15P3 -> ADP C10H12N5O10P2 + CTP C9H12N3O14P3 + 2 H+ + Phosphate | cytosol | 6.3.4.2 | pyrG [ABAYE1667] | -